2702.423 (emmamglass/bacterialvaginosis_interactions): Transport
Organism: Gardnerella vaginalis
63 reactions.
The model file names no subsystems; reactions are grouped by the subsystem or pathway that their identifiers have in BiGG, VMH, KEGG or MetaCyc, so a group may be only a fragment of its pathway.

- H+ [extracellular] + Sulfite [extracellular] ⇌ H+ [cytosol] + Sulfite [cytosol]. sulfate transport exchange via proton symport, no gene assigned.
- Celloheptaose [extracellular] ⇌ Celloheptaose [cytosol]. Trans-Rxnavi-26433.Ce.Brachyexp.Cpd0-1133_Cpd0-1133, no gene assigned.
- L-Prolinylglycine [extracellular] ⇌ L-Prolinylglycine [cytosol]. L-Prolinylglycine transport via diffusion (extracellular to periplasm), no gene assigned.
- FADH2 [extracellular] ⇌ FADH2 [cytosol]. Intracellular_FADH2_transport, no gene assigned.
- Supraene [extracellular] ⇌ Supraene [cytosol]. squalene endoplamic reticular transport, no gene assigned.
- L-ala-L-his [extracellular] ⇌ L-ala-L-his [cytosol]. Dipeptide transport (ala-his), no gene assigned.
- Oxaloacetate [extracellular] + Citrate [extracellular] + H+ [extracellular] ⇌ Citrate [cytosol] + Oxaloacetate [cytosol] + H+ [cytosol]. JM_Cre_733, no gene assigned.
- Oxaloacetate [extracellular] + L-Malate [extracellular] ⇌ Oxaloacetate [cytosol] + L-Malate [cytosol]. malate/oxaloacetate shuttle, no gene assigned.
- methymenaquinol 7 [extracellular] + 2 Co3+ [extracellular] ⇌ methylmenaquinone 7 [cytosol] + 2 H+ [cytosol] + 2 Co2+ [cytosol]. Co(III) Reductase: S. oneidensis, no gene assigned.
- H+ [extracellular] + Co2+ [extracellular] ⇌ H+ [cytosol] + Co2+ [cytosol]. cobalt (Co+2) transport out via proton antiport (periplasm), no gene assigned.
- Sulfite [extracellular] + 3 methymenaquinol 7 [extracellular] ⇌ 3 H2O [cytosol] + H2S [cytosol] + 3 methylmenaquinone 7 [cytosol]. Sulfite Reductase (methylmenaquinone), no gene assigned.
- Tetrathionate [extracellular] + methymenaquinol 7 [extracellular] ⇌ 2 H2S2O3 [cytosol] + methylmenaquinone 7 [cytosol]. Tetrathionate Reductase, no gene assigned.
- 2 fe3 [extracellular] + methymenaquinol 7 [extracellular] ⇌ 2 H+ [cytosol] + 2 Fe2+ [cytosol] + methylmenaquinone 7 [cytosol]. Fe (III) Reductase (methylmenaquinone 7: 2H per 2 e-), no gene assigned.
- Selenocysteine [extracellular] ⇌ Selenocysteine [cytosol]. TRANS-RXN0-480.cp, no gene assigned.
- Malonyl-CoA [extracellular] ⇌ Malonyl-CoA [cytosol]. -, no gene assigned.
- hexadecanoyl-acp [extracellular] ⇌ hexadecanoyl-acp [cytosol]. Acyl-[acyl-carrier-protein] transporter, mitochondrial, no gene assigned.
- Farnesyldiphosphate [extracellular] ⇌ Farnesyldiphosphate [cytosol]. Farnesyl Pyrophosphate Transport, no gene assigned.
- Catechol [extracellular] ⇌ Catechol [cytosol]. catechol transport via diffusion (extracellular to periplasm), no gene assigned.
- Farnesylfarnesylgeraniol [extracellular] ⇌ Farnesylfarnesylgeraniol [cytosol]. all-trans-Octaprenyl diphosphate, no gene assigned.
- Mn2+ [extracellular] + H+ [extracellular] ⇌ Mn2+ [cytosol] + H+ [cytosol]. manganese transport in via proton symport (EC 2.A.55.-.-), no gene assigned.
- fructoselysine [extracellular] + H+ [extracellular] ⇌ H+ [cytosol] + fructoselysine [cytosol]. Fructoselysine transport via proton symport (periplasm), no gene assigned.
- fructoselysine [extracellular] ⇌ fructoselysine [cytosol]. fructoselysine transporter via diffusion (extracellular), no gene assigned.
- L-met-L-ala [extracellular] ⇌ L-met-L-ala [cytosol]. Dipeptide transport (met-ala), no gene assigned.
- Acetyl-ACP [extracellular] ⇌ Acetyl-ACP [cytosol]. Acyl-[acyl-carrier-protein] transporter, mitochondrial, no gene assigned.
- dAMP [extracellular] ⇌ dAMP [cytosol]. dAMP transport via diffusion (extracellular to periplasm), no gene assigned.
- L-ala-L-gln [extracellular] ⇌ L-ala-L-gln [cytosol]. Dipeptide transport (ala-gln), no gene assigned.
- 2 Cl- [extracellular] + H+ [extracellular] ⇌ H+ [cytosol] + 2 Cl- [cytosol]. Chloride/Proton Antiport, no gene assigned.
- L-alanine-D-glutamate-meso-2,6-diaminoheptanedioate-D-alanine [extracellular] ⇌ L-alanine-D-glutamate-meso-2,6-diaminoheptanedioate-D-alanine [cytosol]. LalaDgluMdapDala (pentapeptide) transport via diffusion (extracellular to periplasm), no gene assigned.
- 3-Methyl-2-oxobutanoate [extracellular] ⇌ 3-Methyl-2-oxobutanoate [cytosol]. rxn11316, no gene assigned.
- Dethiobiotin [extracellular] ⇌ Dethiobiotin [cytosol]. Transport of dethiobiotin, mitochondrial, no gene assigned.
- 5-Methyltetrahydrofolate [extracellular] ⇌ 5-Methyltetrahydrofolate [cytosol]. 5-Methyltetrahydrofolate mitochondrial transport via diffusion, no gene assigned.
- H2O [extracellular] + Selenite [extracellular] + ATP [cytosol] ⇌ ADP [cytosol] + Phosphate [cytosol] + H+ [cytosol] + Selenite [cytosol]. TRANS-RXN0-479.cp, no gene assigned.
- L-ala-L-leu [extracellular] ⇌ L-ala-L-leu [cytosol]. Dipeptide transport (ala-leu), no gene assigned.
- Ca2+ [extracellular] ⇌ Ca2+ [cytosol]. calcium (Ca+2) transport via diffusion (extracellular to periplasm), no gene assigned.
- Tetradecenoyl-CoA [extracellular] + H2O [extracellular] + ATP [cytosol] ⇌ Tetradecenoyl-CoA [cytosol] + ADP [cytosol] + Phosphate [cytosol] + H+ [cytosol]. fatty acid peroxisomal transport via ABC system, no gene assigned.
- Quinolinate [extracellular] ⇌ Quinolinate [cytosol]. Quinolinate reversible mitochondrial transport, no gene assigned.
- Sphinganine 1-phosphate [extracellular] ⇌ Sphinganine 1-phosphate [cytosol]. sphinganine 1-phosphate endoplasmic reticular transport, no gene assigned.
- Ala-Ala [extracellular] ⇌ Ala-Ala [cytosol]. D-alanyl-D-alanine (DalaDala) transport via diffusion (extracellular to periplasm), no gene assigned.
- 3MOP [extracellular] ⇌ 3MOP [cytosol]. 3-Methyl-2-oxopentanoate transport, diffusion, mitochondrial, no gene assigned.
- Mg [extracellular] ⇌ Mg [cytosol]. magnesium transport in/out via permease (no H+) (EC 1.A.35.-.-), no gene assigned.
- 2 H+ [extracellular] + K+ [extracellular] ⇌ 2 H+ [cytosol] + K+ [cytosol]. electrogenic potassium:proton antiport, no gene assigned.
- UDP-N-acetylglucosamine [extracellular] ⇌ UDP-N-acetylglucosamine [cytosol]. UDP-N-acetyl-D-glucosamine transport via diffusion (extracellular to periplasm), no gene assigned.
- tetracosanoate [extracellular] ⇌ tetracosanoate [cytosol]. fatty acid peroxisomal transport, no gene assigned.
- TPP [extracellular] ⇌ TPP [cytosol]. Mitochondrial thiamine pyrophosphate carrier 1, no gene assigned.
- L-Valine [extracellular] + Na+ [extracellular] ⇌ L-Valine [cytosol] + Na+ [cytosol]. L-Valine Transport In Via Sodium Symport, no gene assigned.
- 2 L-Methionine [extracellular] + 2 H+ [extracellular] ⇌ 2 L-Methionine [cytosol] + 2 H+ [cytosol]. Cotransport of L-methionine and H+, no gene assigned.
- L-Lysine [extracellular] + H+ [extracellular] ⇌ L-Lysine [cytosol] + H+ [cytosol]. L-Lysine Transport Out Via Proton Antiport Reversible, no gene assigned.
- 2 H+ [extracellular] + 2 L-Cysteine [extracellular] ⇌ 2 H+ [cytosol] + 2 L-Cysteine [cytosol]. Cotransport of L-cysteine and H+, no gene assigned.
- 2 H+ [extracellular] + 2 L-Histidine [extracellular] ⇌ 2 H+ [cytosol] + 2 L-Histidine [cytosol]. Cotransport of L-histidine and H+, no gene assigned.
- 2 L-Phenylalanine [extracellular] + 2 H+ [extracellular] ⇌ 2 L-Phenylalanine [cytosol] + 2 H+ [cytosol]. Cotransport of L-phenylalanine and H+, no gene assigned.
- L-Isoleucine [extracellular] + Na+ [extracellular] ⇌ L-Isoleucine [cytosol] + Na+ [cytosol]. L-Isoleucine Transport In Via Sodium Symport, no gene assigned.
- L-Glutamate [extracellular] + L-Aspartate [extracellular] ⇌ L-Glutamate [cytosol] + L-Aspartate [cytosol]. aspartate-glutamate peroxisomal shuttle, no gene assigned.
- L-Glutamate [extracellular] + L-Proline [extracellular] ⇌ L-Glutamate [cytosol] + L-Proline [cytosol]. -, no gene assigned.
- 2 H+ [extracellular] + 2 L-Leucine [extracellular] ⇌ 2 H+ [cytosol] + 2 L-Leucine [cytosol]. Cotransport of L-leucine and H+, no gene assigned.
- 2 Glycine [extracellular] + 2 H+ [extracellular] ⇌ 2 Glycine [cytosol] + 2 H+ [cytosol]. Cotransport of L-glycine and H+, no gene assigned.
- H2O [extracellular] + ATP [cytosol] + L-Tryptophan [extracellular] → ADP [cytosol] + Phosphate [cytosol] + L-Tryptophan [cytosol] + H+ [cytosol]. Nonpolar-Amino-Acid-Transporting Atpase (EC 3.6.3.22), no gene assigned.
- L-Arginine [extracellular] + L-Glutamine [extracellular] ⇌ L-Arginine [cytosol] + L-Glutamine [cytosol]. sodium independent glutamine/arginine exchange, no gene assigned.
- L-Asparagine [extracellular] ⇌ L-Asparagine [cytosol]. Trans-Rxnbwi-115362.Ce.Maizeexp.Asn_Asn, no gene assigned.
- 2 L-Serine [extracellular] + 2 H+ [extracellular] ⇌ 2 L-Serine [cytosol] + 2 H+ [cytosol]. Cotransport of L-serine and H+, no gene assigned.
- D-Glucose [extracellular] + Phosphoenolpyruvate [cytosol] → Pyruvate [cytosol] + D-glucose-6-phosphate [cytosol]. D-Glucose Transport Via Pep:Pyr Pts, no gene assigned.
- L-Tyrosine [extracellular] + H+ [extracellular] ⇌ H+ [cytosol] + L-Tyrosine [cytosol]. Trans-Rxnbwi-115637.Ce.Maizeexp.Tyr_Tyr (EC 2.A.3.1.-), no gene assigned.
- 2 L-Alanine [extracellular] + 2 H+ [extracellular] ⇌ 2 L-Alanine [cytosol] + 2 H+ [cytosol]. Cotransport of L-alanine and H+, no gene assigned.
- H+ [extracellular] + L-Threonine [extracellular] ⇌ H+ [cytosol] + L-Threonine [cytosol]. Trans-Rxnbwi-115637.Ce.Maizeexp.Thr_Thr, no gene assigned.